A KEGG organism pathway
Organism: Peribacillus sedimenti (Prokaryotes > Bacteria > Bacilli > Peribacillus)
Projected from a reference pathway through KEGG orthologs, so not all of it need apply to this organism.
Only part of this genome's gene assignments is listed here.

## Reaction sequence 1 (genes listed for only part of it)
1. Pyruvate => (S)-2-Acetolactate. (S)-2-Acetolactate + CO2 <=> 2 Pyruvate (R00226, EC 2.2.1.6). Catalysed by acetolactate synthase I/III small subunit: ilvN (V1500_20025).
2. (S)-2-Acetolactate <=> 3-Hydroxy-3-methyl-2-oxobutanoic acid (R05071, EC 1.1.1.86). Catalysed by ketol-acid reductoisomerase: ilvC (V1500_20020).
3. 3-Hydroxy-3-methyl-2-oxobutanoic acid => (R)-2,3-Dihydroxy-3-methylbutanoate. (R)-2,3-Dihydroxy-3-methylbutanoate + NADP+ <=> 3-Hydroxy-3-methyl-2-oxobutanoic acid + NADPH + H+ (R04440, EC 1.1.1.86). Catalysed by ketol-acid reductoisomerase: ilvC.
  Alternative to steps 2-3: (S)-2-Acetolactate => (R)-2,3-Dihydroxy-3-methylbutanoate. (R)-2,3-Dihydroxy-3-methylbutanoate + NADP+ <=> (S)-2-Acetolactate + NADPH + H+ (R04439, EC 1.1.1.86). Catalysed by ketol-acid reductoisomerase: ilvC.
4. (R)-2,3-Dihydroxy-3-methylbutanoate => 3-Methyl-2-oxobutanoic acid. (R)-2,3-Dihydroxy-3-methylbutanoate <=> 3-Methyl-2-oxobutanoic acid + H2O (R04441, EC 4.2.1.9). Catalysed by dihydroxy-acid dehydratase: ilvD (V1500_17635).
5. 3-Methyl-2-oxobutanoic acid <=> L-Valine. Reaction R01214.
6. New starting compound: 2-Oxobutanoate => (S)-2-Aceto-2-hydroxybutanoate. Pyruvate + 2-Oxobutanoate <=> (S)-2-Aceto-2-hydroxybutanoate + CO2 (R08648, EC 2.2.1.6). Catalysed by acetolactate synthase I/III small subunit: ilvN.
7. (S)-2-Aceto-2-hydroxybutanoate <=> (R)-3-Hydroxy-3-methyl-2-oxopentanoate (R05069, EC 1.1.1.86). Catalysed by ketol-acid reductoisomerase: ilvC.
8. (R)-3-Hydroxy-3-methyl-2-oxopentanoate => (R)-2,3-Dihydroxy-3-methylpentanoate. (R)-2,3-Dihydroxy-3-methylpentanoate + NADP+ <=> (R)-3-Hydroxy-3-methyl-2-oxopentanoate + NADPH + H+ (R05068, EC 1.1.1.86). Catalysed by ketol-acid reductoisomerase: ilvC.
9. (R)-2,3-Dihydroxy-3-methylpentanoate => (S)-3-Methyl-2-oxopentanoic acid. (R)-2,3-Dihydroxy-3-methylpentanoate <=> (S)-3-Methyl-2-oxopentanoic acid + H2O (R05070, EC 4.2.1.9). Catalysed by dihydroxy-acid dehydratase: ilvD.
10. (S)-3-Methyl-2-oxopentanoic acid <=> L-Isoleucine. Reaction R02199.

## Reaction sequence 2 (genes listed for only part of it)
1. L-Aspartate => 4-Phospho-L-aspartate. Reaction R00480.
2. 4-Phospho-L-aspartate => L-Aspartate 4-semialdehyde. L-Aspartate 4-semialdehyde + Orthophosphate + NADP+ <=> 4-Phospho-L-aspartate + NADPH + H+ (R02291, EC 1.2.1.11). Catalysed by aspartate-semialdehyde dehydrogenase: asd (V1500_10330).
3. L-Aspartate 4-semialdehyde => (2S,4S)-4-Hydroxy-2,3,4,5-tetrahydrodipicolinate. L-Aspartate 4-semialdehyde + Pyruvate <=> (2S,4S)-4-Hydroxy-2,3,4,5-tetrahydrodipicolinate + H2O (R10147, EC 4.3.3.7). Catalysed by 4-hydroxy-tetrahydrodipicolinate synthase: dapA (V1500_10340), hpaI (V1500_17015).
4. (2S,4S)-4-Hydroxy-2,3,4,5-tetrahydrodipicolinate => 2,3,4,5-Tetrahydrodipicolinate. 2,3,4,5-Tetrahydrodipicolinate + NAD+ + H2O <=> (2S,4S)-4-Hydroxy-2,3,4,5-tetrahydrodipicolinate + NADH + H+ (R04198, EC 1.17.1.8). Catalysed by 4-hydroxy-tetrahydrodipicolinate reductase: dapB (V1500_17980). Alternatively: 2,3,4,5-Tetrahydrodipicolinate + NADP+ + H2O <=> (2S,4S)-4-Hydroxy-2,3,4,5-tetrahydrodipicolinate + NADPH + H+ (R04199, EC 1.17.1.8). Catalysed by 4-hydroxy-tetrahydrodipicolinate reductase: dapB.
5. 2,3,4,5-Tetrahydrodipicolinate => N-Acetyl-L-2-amino-6-oxopimelate. 2,3,4,5-Tetrahydrodipicolinate + Acetyl-CoA + H2O <=> N-Acetyl-L-2-amino-6-oxopimelate + CoA (R04364, EC 2.3.1.89). Catalysed by tetrahydrodipicolinate N-acetyltransferase: dapD (V1500_09155).
6. N-Acetyl-L-2-amino-6-oxopimelate => N6-Acetyl-LL-2,6-diaminoheptanedioate. Reaction R04467.
7. N6-Acetyl-LL-2,6-diaminoheptanedioate => LL-2,6-Diaminoheptanedioate. Reaction R02733.
8. LL-2,6-Diaminoheptanedioate <=> meso-2,6-Diaminoheptanedioate (R02735, EC 5.1.1.7). Catalysed by diaminopimelate epimerase: dapF (V1500_17320).
9. meso-2,6-Diaminoheptanedioate => L-Lysine. meso-2,6-Diaminoheptanedioate <=> L-Lysine + CO2 (R00451, EC 4.1.1.20). Catalysed by diaminopimelate decarboxylase: lysA (V1500_18375).

## Reaction sequence 3 (genes listed for only part of it)
1. 5-Phospho-alpha-D-ribose 1-diphosphate => 1-(5-Phospho-D-ribosyl)-ATP. 1-(5-Phospho-D-ribosyl)-ATP + Diphosphate <=> ATP + 5-Phospho-alpha-D-ribose 1-diphosphate (R01071, EC 2.4.2.17). Catalysed by ATP phosphoribosyltransferase: hisG (V1500_22190); ATP phosphoribosyltransferase regulatory subunit: V1500_22195.
2. 1-(5-Phospho-D-ribosyl)-ATP => Phosphoribosyl-AMP. 1-(5-Phospho-D-ribosyl)-ATP + H2O <=> Phosphoribosyl-AMP + Diphosphate (R04035, EC 3.6.1.31). Catalysed by phosphoribosyl-AMP cyclohydrolase / phosphoribosyl-ATP pyrophosphohydrolase: hisIE (V1500_22160).
3. Phosphoribosyl-AMP => 5-(5-Phospho-D-ribosylaminoformimino)-1-(5-phosphoribosyl)-imidazole-4-carboxamide. Phosphoribosyl-AMP + H2O <=> 5-(5-Phospho-D-ribosylaminoformimino)-1-(5-phosphoribosyl)-imidazole-4-carboxamide (R04037, EC 3.5.4.19). Catalysed by phosphoribosyl-AMP cyclohydrolase / phosphoribosyl-ATP pyrophosphohydrolase: hisIE.
4. 5-(5-Phospho-D-ribosylaminoformimino)-1-(5-phosphoribosyl)-imidazole-4-carboxamide => N-(5'-Phospho-D-1'-ribulosylformimino)-5-amino-1-(5''-phospho-D-ribosyl)-4-imidazolecarboxamide. Reaction R04640.
5. N-(5'-Phospho-D-1'-ribulosylformimino)-5-amino-1-(5''-phospho-D-ribosyl)-4-imidazolecarboxamide => D-erythro-1-(Imidazol-4-yl)glycerol 3-phosphate. N-(5'-Phospho-D-1'-ribulosylformimino)-5-amino-1-(5''-phospho-D-ribosyl)-4-imidazolecarboxamide + L-Glutamine <=> D-erythro-1-(Imidazol-4-yl)glycerol 3-phosphate + 1-(5'-Phosphoribosyl)-5-amino-4-imidazolecarboxamide + L-Glutamate (R04558, EC 4.3.2.10). Catalysed by imidazole glycerol-phosphate synthase subunit HisF: hisF (V1500_22165); imidazole glycerol-phosphate synthase subunit HisH: hisH (V1500_22175).
6. D-erythro-1-(Imidazol-4-yl)glycerol 3-phosphate => 3-(Imidazol-4-yl)-2-oxopropyl phosphate. Reaction R03457.
7. 3-(Imidazol-4-yl)-2-oxopropyl phosphate => L-Histidinol phosphate. L-Histidinol phosphate + 2-Oxoglutarate <=> 3-(Imidazol-4-yl)-2-oxopropyl phosphate + L-Glutamate (R03243, EC 2.6.1.9). Catalysed by histidinol-phosphate aminotransferase: hisC (V1500_18050).
8. L-Histidinol phosphate => L-Histidinol. L-Histidinol phosphate + H2O <=> L-Histidinol + Orthophosphate (R03013, EC 3.1.3.15). Catalysed by histidinol-phosphatase (PHP family): V1500_01025, V1500_18275.
9. L-Histidinol => L-Histidinal. L-Histidinol + NAD+ <=> L-Histidinal + NADH + H+ (R03012, EC 1.1.1.23). Catalysed by histidinol dehydrogenase: hisD (V1500_22185).
10. L-Histidinal => L-Histidine. L-Histidinal + H2O + NAD+ <=> L-Histidine + NADH + H+ (R01163, EC 1.1.1.23). Catalysed by histidinol dehydrogenase: hisD.

## Reaction sequence 4 (genes listed for only part of it)
1. Phosphoenolpyruvate + D-Erythrose 4-phosphate => 2-Dehydro-3-deoxy-D-arabino-heptonate 7-phosphate. Reaction R01826.
2. 2-Dehydro-3-deoxy-D-arabino-heptonate 7-phosphate => 3-Dehydroquinate. 2-Dehydro-3-deoxy-D-arabino-heptonate 7-phosphate <=> 3-Dehydroquinate + Orthophosphate (R03083, EC 4.2.3.4). Catalysed by 3-dehydroquinate synthase: aroB (V1500_18060).
3. 3-Dehydroquinate => 3-Dehydroshikimate. 3-Dehydroquinate <=> 3-Dehydroshikimate + H2O (R03084, EC 4.2.1.10). Catalysed by 3-dehydroquinate dehydratase II: aroQ (V1500_18800).
4. 3-Dehydroshikimate => Shikimate. Shikimate + NADP+ <=> 3-Dehydroshikimate + NADPH + H+ (R02413, EC 1.1.1.25). Catalysed by shikimate dehydrogenase: aroE (V1500_19375).
5. Shikimate => Shikimate 3-phosphate. Reaction R02412.
6. Shikimate 3-phosphate => 5-O-(1-Carboxyvinyl)-3-phosphoshikimate. Phosphoenolpyruvate + Shikimate 3-phosphate <=> Orthophosphate + 5-O-(1-Carboxyvinyl)-3-phosphoshikimate (R03460, EC 2.5.1.19). Catalysed by 3-phosphoshikimate 1-carboxyvinyltransferase: aroA (V1500_18040).
7. 5-O-(1-Carboxyvinyl)-3-phosphoshikimate => Chorismate. 5-O-(1-Carboxyvinyl)-3-phosphoshikimate <=> Chorismate + Orthophosphate (R01714, EC 4.2.3.5). Catalysed by chorismate synthase: aroC (V1500_18065).

## Reaction sequence 5
1. D-Fructose 6-phosphate + D-Glyceraldehyde 3-phosphate <=> D-Erythrose 4-phosphate + D-Xylulose 5-phosphate (R01067, EC 2.2.1.1). Catalysed by transketolase: tkt (V1500_10710), tkt (V1500_15560).
2. D-Erythrose 4-phosphate + D-Fructose 6-phosphate <=> Sedoheptulose 7-phosphate + D-Glyceraldehyde 3-phosphate. Sedoheptulose 7-phosphate + D-Glyceraldehyde 3-phosphate <=> D-Erythrose 4-phosphate + D-Fructose 6-phosphate (R08575, EC 2.2.1.2). Catalysed by transaldolase: fsa (V1500_23885).
3. Sedoheptulose 7-phosphate + D-Glyceraldehyde 3-phosphate <=> D-Ribose 5-phosphate + D-Xylulose 5-phosphate (R01641, EC 2.2.1.1). Catalysed by transketolase: tkt.
4. D-Xylulose 5-phosphate <=> D-Ribulose 5-phosphate. D-Ribulose 5-phosphate <=> D-Xylulose 5-phosphate (R01529, EC 5.1.3.1). Catalysed by ribulose-phosphate 3-epimerase: rpe (V1500_09820), rpe (V1500_15495).
5. D-Ribulose 5-phosphate <=> D-Ribose 5-phosphate. D-Ribose 5-phosphate <=> D-Ribulose 5-phosphate (R01056, EC 5.3.1.6). Catalysed by ribose 5-phosphate isomerase A: rpiA (V1500_13400); ribose 5-phosphate isomerase B: rpiB (V1500_14620), rpiB (V1500_15550), rpiB (V1500_23820).

## Reaction sequence 6 (genes listed for only part of it)
1. Glycerone phosphate <=> D-Glyceraldehyde 3-phosphate. Reaction R01015.
2. D-Glyceraldehyde 3-phosphate <=> 3-Phospho-D-glyceroyl phosphate. D-Glyceraldehyde 3-phosphate + Orthophosphate + NAD+ <=> 3-Phospho-D-glyceroyl phosphate + NADH + H+ (R01061, EC 1.2.1.12). Catalysed by glyceraldehyde 3-phosphate dehydrogenase (phosphorylating): gap (V1500_22090).
3. 3-Phospho-D-glyceroyl phosphate <=> 3-Phospho-D-glycerate. Reaction R01512.
4. 3-Phospho-D-glycerate <=> 2-Phospho-D-glycerate. 2-Phospho-D-glycerate <=> 3-Phospho-D-glycerate (R01518, EC 5.4.2.11, 5.4.2.12). Catalysed by 2,3-bisphosphoglycerate-dependent phosphoglycerate mutase: V1500_01705, V1500_02045, V1500_15765; 2,3-bisphosphoglycerate-independent phosphoglycerate mutase: gpmI (V1500_22075).
5. 2-Phospho-D-glycerate <=> Phosphoenolpyruvate. 2-Phospho-D-glycerate <=> Phosphoenolpyruvate + H2O (R00658, EC 4.2.1.11). Catalysed by enolase 1/2/3: eno (V1500_22070).
6. Phosphoenolpyruvate => Pyruvate. ATP + Pyruvate <=> ADP + Phosphoenolpyruvate (R00200, EC 2.7.1.40). Catalysed by pyruvate kinase: pyk (V1500_20360).

## Reaction sequence 7 (genes listed for only part of it)
1. Chorismate => Anthranilate. Chorismate + Ammonia <=> Anthranilate + Pyruvate + H2O (R00985, EC 4.1.3.27). Catalysed by anthranilate synthase component I: trpE (V1500_09280). Alternatively: Chorismate + L-Glutamine <=> Anthranilate + Pyruvate + L-Glutamate (R00986, EC 4.1.3.27). Catalysed by anthranilate synthase component I: trpE.
2. Anthranilate => N-(5-Phospho-D-ribosyl)anthranilate. Reaction R01073.
3. N-(5-Phospho-D-ribosyl)anthranilate => 1-(2-Carboxyphenylamino)-1-deoxy-D-ribulose 5-phosphate. Reaction R03509.
4. 1-(2-Carboxyphenylamino)-1-deoxy-D-ribulose 5-phosphate => Indoleglycerol phosphate. Reaction R03508.
5. Indoleglycerol phosphate => L-Tryptophan. L-Serine + Indoleglycerol phosphate <=> L-Tryptophan + D-Glyceraldehyde 3-phosphate + H2O (R02722, EC 4.2.1.20). Catalysed by tryptophan synthase alpha chain: trpA (V1500_09310).

## Reaction sequence 8 (genes listed for only part of it)
1. L-Glutamate => N-Acetyl-L-glutamate. Reaction R00259.
2. N-Acetyl-L-glutamate => N-Acetyl-L-glutamate 5-phosphate. ATP + N-Acetyl-L-glutamate <=> ADP + N-Acetyl-L-glutamate 5-phosphate (R02649, EC 2.7.2.8). Catalysed by acetylglutamate kinase: argB (V1500_05805).
3. N-Acetyl-L-glutamate 5-phosphate => N-Acetyl-L-glutamate 5-semialdehyde. N-Acetyl-L-glutamate 5-semialdehyde + Orthophosphate + NADP+ <=> N-Acetyl-L-glutamate 5-phosphate + NADPH + H+ (R03443, EC 1.2.1.38). Catalysed by N-acetyl-gamma-glutamyl-phosphate reductase: argC (V1500_05795).
4. N-Acetyl-L-glutamate 5-semialdehyde => N-Acetylornithine. Reaction R02283.
5. N-Acetylornithine => L-Ornithine. N-Acetylornithine + H2O <=> Acetate + L-Ornithine (R00669, EC 3.5.1.16). Catalysed by acetylornithine deacetylase: V1500_17480.

## Reaction sequence 9 (genes listed for only part of it)
1. D-Ribulose 5-phosphate + Formaldehyde <=> D-arabino-Hex-3-ulose 6-phosphate (R05338, EC 4.1.2.43). Catalysed by 3-hexulose-6-phosphate synthase: hxlA (V1500_12515), hxlA (V1500_15520), hxlA (V1500_15600).
2. D-arabino-Hex-3-ulose 6-phosphate <=> D-Fructose 6-phosphate (R05339, EC 5.3.1.27). Catalysed by 6-phospho-3-hexuloisomerase: hxlB (V1500_12520), hxlB (V1500_15515), hxlB (V1500_15605).
3. D-Fructose 6-phosphate <=> D-Fructose 1,6-bisphosphate. ATP + D-Fructose 6-phosphate <=> ADP + D-Fructose 1,6-bisphosphate (R00756, EC 2.7.1.11). Catalysed by 6-phosphofructokinase 1: pfkA (V1500_15555), pfkA (V1500_20365).
4. D-Fructose 1,6-bisphosphate <=> D-Glyceraldehyde 3-phosphate. Reaction R01068.

## Reaction sequence 10
1. Oxaloacetate + Acetyl-CoA => Citrate. Citrate + CoA <=> Acetyl-CoA + H2O + Oxaloacetate (R00351, EC 2.3.3.5). Catalysed by 2-methylcitrate synthase: citZ (V1500_20335).
2. Citrate => Isocitrate. Citrate <=> cis-Aconitate + H2O (R01325, EC 4.2.1.3). Catalysed by aconitate hydratase A / 2-methylisocitrate dehydratase: acnA (V1500_06310), acnA (V1500_11400). Then: Isocitrate <=> cis-Aconitate + H2O (R01900, EC 4.2.1.3). Catalysed by aconitate hydratase A / 2-methylisocitrate dehydratase: acnA. Alternatively: Citrate <=> Isocitrate (R01324, EC 4.2.1.3). Catalysed by aconitate hydratase A / 2-methylisocitrate dehydratase: acnA.
3. Isocitrate => 2-Oxoglutarate. Isocitrate + NADP+ <=> Oxalosuccinate + NADPH + H+ (R01899, EC 1.1.1.42). Catalysed by isocitrate dehydrogenase: icd (V1500_20330). Then: Oxalosuccinate <=> 2-Oxoglutarate + CO2 (R00268, EC 1.1.1.42). Catalysed by isocitrate dehydrogenase: icd. Alternatively: Isocitrate + NADP+ <=> 2-Oxoglutarate + CO2 + NADPH + H+ (R00267, EC 1.1.1.42). Catalysed by isocitrate dehydrogenase: icd.

## Reaction sequence 11
1. L-Serine => O-Acetyl-L-serine. L-Serine + Acetyl-CoA <=> O-Acetyl-L-serine + CoA (R00586, EC 2.3.1.30). Catalysed by serine O-acetyltransferase: cysE (V1500_00590).
2. O-Acetyl-L-serine + Hydrogen sulfide => L-Cysteine. O-Acetyl-L-serine + Hydrogen sulfide <=> L-Cysteine + Acetate (R00897, EC 2.5.1.47). Catalysed by cysteine synthase: cysK (V1500_00415), cysK (V1500_02455).

## Reaction sequence 12 (genes listed for only part of it)
1. L-Glutamate => L-Glutamyl 5-phosphate. ATP + L-Glutamate <=> ADP + L-Glutamyl 5-phosphate (R00239, EC 2.7.2.11). Catalysed by glutamate 5-kinase: proB (V1500_11800).
2. L-Glutamyl 5-phosphate => L-Glutamate 5-semialdehyde. Reaction R03313.
3. L-Glutamate 5-semialdehyde => (S)-1-Pyrroline-5-carboxylate. L-Glutamate 5-semialdehyde <=> (S)-1-Pyrroline-5-carboxylate + H2O (R03314). Non-enzymatic.
4. (S)-1-Pyrroline-5-carboxylate => L-Proline. L-Proline + NADP+ <=> (S)-1-Pyrroline-5-carboxylate + NADPH + H+ (R01251, EC 1.5.1.2). Catalysed by pyrroline-5-carboxylate reductase: proC (V1500_04760), proC (V1500_18540).

## Reaction sequence 13 (genes listed for only part of it)
1. L-Aspartate => 4-Phospho-L-aspartate. Reaction R00480.
2. 4-Phospho-L-aspartate => L-Aspartate 4-semialdehyde. Reaction R02291 (asd), as in step 2 of reaction sequence 2.
3. L-Aspartate 4-semialdehyde => L-Homoserine. Reaction R01773 or R01775.
4. L-Homoserine => O-Succinyl-L-homoserine. Succinyl-CoA + L-Homoserine <=> CoA + O-Succinyl-L-homoserine (R01777, EC 2.3.1.46). Catalysed by homoserine O-succinyltransferase/O-acetyltransferase: metA (V1500_17675).
5. O-Succinyl-L-homoserine => L-Cystathionine. Reaction R03260.
6. From the product of step 3: L-Homoserine => O-Phospho-L-homoserine. ATP + L-Homoserine <=> ADP + O-Phospho-L-homoserine (R01771, EC 2.7.1.39). Catalysed by homoserine kinase: thrB (V1500_21630).
7. O-Phospho-L-homoserine => L-Cystathionine. Reaction R13363.
8. L-Cystathionine => L-Homocysteine. L-Cystathionine + H2O <=> L-Homocysteine + Ammonia + Pyruvate (R01286, EC 4.4.1.13). Catalysed by cysteine-S-conjugate beta-lyase: metC (V1500_05140); cysteine-S-conjugate beta-lyase: V1500_21485.
9. L-Homocysteine => L-Methionine. 5-Methyltetrahydrofolate + L-Homocysteine <=> Tetrahydrofolate + L-Methionine (R00946, EC 2.1.1.13). Catalysed by 5-methyltetrahydrofolate--homocysteine methyltransferase: metH (V1500_17275).

## Reaction sequence 14
1. Chorismate <=> Prephenate (R01715, EC 5.4.99.5). Catalysed by chorismate mutase: aroH (V1500_18055).
2. Prephenate => Phenylpyruvate. Prephenate <=> Phenylpyruvate + H2O + CO2 (R01373, EC 4.2.1.51). Catalysed by prephenate dehydratase: pheA (V1500_19725).
3. Phenylpyruvate => L-Phenylalanine. L-Phenylalanine + 2-Oxoglutarate <=> Phenylpyruvate + L-Glutamate (R00694, EC 2.6.1.1, 2.6.1.9). Catalysed by aspartate aminotransferase: V1500_17915; histidinol-phosphate aminotransferase: hisC.

## Reaction sequence 15 (genes listed for only part of it)
1. Ammonia => Carbamoyl phosphate. Reaction R00149.
2. Carbamoyl phosphate + L-Ornithine => L-Citrulline. Carbamoyl phosphate + L-Ornithine <=> Orthophosphate + L-Citrulline (R01398, EC 2.1.3.3). Catalysed by ornithine carbamoyltransferase: argF (V1500_05825).
3. L-Citrulline + L-Aspartate => N-(L-Arginino)succinate. Reaction R01954.
4. N-(L-Arginino)succinate => L-Arginine + Fumarate. N-(L-Arginino)succinate <=> Fumarate + L-Arginine (R01086, EC 4.3.2.1). Catalysed by argininosuccinate lyase: argH (V1500_20440).
5. L-Arginine => L-Ornithine + Urea. L-Arginine + H2O <=> L-Ornithine + Urea (R00551, EC 3.5.3.1). Catalysed by arginase: rocF (V1500_00980).

## Reaction sequence 16 (genes listed for only part of it)
1. Pyruvate => (R)-2-Methylmalate. Reaction R07399.
2. (R)-2-Methylmalate => 2-Methylmaleate. (R)-2-Methylmalate <=> 2-Methylmaleate + H2O (R03896, EC 4.2.1.35). Catalysed by 3-isopropylmalate/(R)-2-methylmalate dehydratase large subunit: leuC (V1500_20005); 3-isopropylmalate/(R)-2-methylmalate dehydratase small subunit: leuD (V1500_20000).
3. 2-Methylmaleate => D-erythro-3-Methylmalate. 2-Methylmaleate + H2O <=> D-erythro-3-Methylmalate (R03898, EC 4.2.1.35). Catalysed by 3-isopropylmalate/(R)-2-methylmalate dehydratase large subunit: leuC; 3-isopropylmalate/(R)-2-methylmalate dehydratase small subunit: leuD.
4. D-erythro-3-Methylmalate => 2-Oxobutanoate. 2-Oxobutanoate + CO2 + NADH + H+ <=> D-erythro-3-Methylmalate + NAD+ (R00994, EC 1.1.1.85). Catalysed by 3-isopropylmalate dehydrogenase: V1500_06330.

## Further reactions
  N-Acetyl-L-citrulline => L-Citrulline. N-Acetyl-L-citrulline + H2O <=> Acetate + L-Citrulline (R09107, EC 3.5.1.16). Catalysed by acetylornithine deacetylase: V1500_17480.
  L-Threonine => 2-Oxobutanoate. L-Threonine <=> 2-Oxobutanoate + Ammonia (R00996, EC 4.3.1.19). Catalysed by threonine dehydratase: ilvA (V1500_17585).
  L-Methionine => S-Adenosyl-L-methionine. Orthophosphate + Diphosphate + S-Adenosyl-L-methionine <=> ATP + L-Methionine + H2O (R00177, EC 2.5.1.6). Catalysed by S-adenosylmethionine synthetase: metK (V1500_20815).
  L-Cystathionine => L-Cysteine. L-Cystathionine + H2O <=> L-Cysteine + Ammonia + 2-Oxobutanoate (R01001, EC 4.4.1.1). Catalysed by cystathionine gamma-lyase / homocysteine desulfhydrase: V1500_19435.
  3-Phosphonooxypyruvate <=> O-Phospho-L-serine. O-Phospho-L-serine + 2-Oxoglutarate <=> 3-Phosphonooxypyruvate + L-Glutamate (R04173, EC 2.6.1.52). Catalysed by phosphoserine aminotransferase: serC (V1500_05375).
  3-(4-Hydroxyphenyl)pyruvate => L-Tyrosine. L-Tyrosine + 2-Oxoglutarate <=> 3-(4-Hydroxyphenyl)pyruvate + L-Glutamate (R00734, EC 2.6.1.1, 2.6.1.9). Catalysed by aspartate aminotransferase: V1500_17915; histidinol-phosphate aminotransferase: hisC.
  L-Arogenate => L-Phenylalanine. L-Arogenate <=> L-Phenylalanine + H2O + CO2 (R00691, EC 4.2.1.51). Catalysed by prephenate dehydratase: pheA.
  Pyruvate => Oxaloacetate. ATP + Pyruvate + HCO3- <=> ADP + Orthophosphate + Oxaloacetate (R00344, EC 6.4.1.1). Catalysed by pyruvate carboxylase: pyc (V1500_09380).
  alpha-Isopropylmalate => (2R,3S)-3-Isopropylmalate. (2R,3S)-3-Isopropylmalate <=> alpha-Isopropylmalate (R10170, EC 4.2.1.33). Catalysed by 3-isopropylmalate/(R)-2-methylmalate dehydratase large subunit: leuC; 3-isopropylmalate/(R)-2-methylmalate dehydratase small subunit: leuD.
  (2R,3S)-3-Isopropylmalate => 4-Methyl-2-oxopentanoate. (2R,3S)-3-Isopropylmalate + NAD+ <=> 4-Methyl-2-oxopentanoate + CO2 + NADH + H+ (R10052, EC 1.1.1.85). Catalysed by 3-isopropylmalate dehydrogenase: V1500_06330.
  L-Aspartate <=> Oxaloacetate. L-Aspartate + 2-Oxoglutarate <=> Oxaloacetate + L-Glutamate (R00355, EC 2.6.1.1). Catalysed by aspartate aminotransferase: V1500_17915.
  L-Aspartate => L-Asparagine. ATP + L-Aspartate + L-Glutamine + H2O <=> AMP + Diphosphate + L-Asparagine + L-Glutamate (R00578, EC 6.3.5.4). Catalysed by asparagine synthase (glutamine-hydrolysing): asnB (V1500_05695).
  L-Glutamate => L-Glutamine. ATP + L-Glutamate + Ammonia <=> ADP + Orthophosphate + L-Glutamine (R00253, EC 6.3.1.2). Catalysed by glutamine synthetase: glnA (V1500_10570).
  L-Glutamine => L-Glutamate. 2 L-Glutamate + NADP+ <=> L-Glutamine + 2-Oxoglutarate + NADPH + H+ (R00114, EC 1.4.1.13). Catalysed by glutamate synthase (NADPH) large chain: gltB (V1500_15630); glutamate synthase (NADPH) small chain: gltD (V1500_15625).
  Glycine <=> L-Serine. 5,10-Methylenetetrahydrofolate + Glycine + H2O <=> Tetrahydrofolate + L-Serine (R00945, EC 2.1.2.1). Catalysed by glycine hydroxymethyltransferase: glyA (V1500_23805).
  L-Serine => Pyruvate. L-Serine <=> Pyruvate + Ammonia (R00220, EC 4.3.1.19). Catalysed by threonine dehydratase: ilvA.
  (S)-1-Pyrroline-5-carboxylate => L-Proline. L-Proline + NAD+ <=> (S)-1-Pyrroline-5-carboxylate + NADH + H+ (R01248, EC 1.5.1.2). Catalysed by pyrroline-5-carboxylate reductase: proC.
  O-Phospho-L-serine => L-Cysteine. O-Phospho-L-serine + Hydrogen sulfide <=> L-Cysteine + Orthophosphate (R07274, EC 2.5.1.47). Catalysed by cysteine synthase: cysK.
  L-Histidinol => L-Histidine. L-Histidinol + 2 NAD+ + H2O <=> L-Histidine + 2 NADH + 2 H+ (R01158, EC 1.1.1.23). Catalysed by histidinol dehydrogenase: hisD.

Name of this pathway: Biosynthesis of amino acids - Peribacillus sedimenti
KEGG pathway pesi01230
Class: Pathway map

## Modules complete in this genome
  Lysine biosynthesis, DAP aminotransferase pathway, aspartate => lysine (M00527)
  Valine/isoleucine biosynthesis, pyruvate => valine / 2-oxobutanoate => isoleucine (M00019)
  Cysteine biosynthesis, serine => cysteine (M00021)
  Shikimate pathway, phosphoenolpyruvate + erythrose-4P => chorismate (M00022)
  Tryptophan biosynthesis, chorismate => tryptophan (M00023)
  Histidine biosynthesis, PRPP => histidine (M00026)
  Ornithine biosynthesis, glutamate => ornithine (M00028)
  Formaldehyde assimilation, ribulose monophosphate pathway (M00345)
  Citrate cycle, first carbon oxidation, oxaloacetate => 2-oxoglutarate (M00010)
  Glycolysis, core module involving three-carbon compounds (M00002)
  Lysine biosynthesis, acetyl-DAP pathway, aspartate => lysine (M00525)
  Pentose phosphate pathway, non-oxidative phase, fructose-6P => ribose-5P (M00007)
  Proline biosynthesis, glutamate => proline (M00015)
  Isoleucine biosynthesis, threonine => 2-oxobutanoate => isoleucine (M00570)
  Pentose phosphate pathway, archaea, fructose-6P => ribose-5P (M00580)
  Leucine biosynthesis, 2-oxoisovalerate => 2-oxoisocaproate (M00432)
